A KEGG organism pathway
Organism: Corynebacterium ulcerans 0102 (Prokaryotes > Bacteria > Actinomycetota > Corynebacterium)
Genes are placed on KEGG's reference pathway by orthology. The organism may not use every step.

[Reactions]
  L-Tyrosine <=> 3-(4-Hydroxyphenyl)pyruvate. L-Tyrosine + 2-Oxoglutarate <=> 3-(4-Hydroxyphenyl)pyruvate + L-Glutamate (R00734, EC 2.6.1.9). Catalysed by histidinol-phosphate aminotransferase: CULC0102_0164, hisC (CULC0102_1596), CULC0102_1712.
  Prephenate => 3-(4-Hydroxyphenyl)pyruvate. Prephenate + NAD+ <=> 3-(4-Hydroxyphenyl)pyruvate + CO2 + NADH + H+ (R01728, EC 1.3.1.12). Catalysed by prephenate dehydrogenase: tyrA (CULC0102_0221).

Name of this pathway: Novobiocin biosynthesis - Corynebacterium ulcerans 0102
KEGG pathway cue00401
Class: Metabolism > Biosynthesis of other secondary metabolites
